One subsystem of Results_151012_glucose_0.25_iMM904_NADcorrected_1127_FTHFLm_YPD (tlawrence3/Tasmanian-Devil), a genome-scale metabolic model of Saccharomyces cerevisiae S288C: 9 reactions and 9 genes.
The model file names no subsystems; reactions are grouped by the subsystem or pathway that their identifiers have in BiGG, VMH, KEGG or MetaCyc, so a group may be only a fragment of its pathway.

reaction | equation | compartment | EC | gene rule | PMID
S adenosyl L methionine3 hexaprenyl 4 5 dihydroxylate O methyltransferase  mitochondrial | 3 Hexaprenyl 4 5 dihydroxybenzoate + S Adenosyl L methionine -> 3 Hexaprenyl 4 hydroxy 5 methoxybenzoate + S Adenosyl L homocysteine + H | mitochondrion | 2.1.1.114 | COQ3 and COQ4 and COQ5 and COQ6 and CAT5 and COQ8 and COQ9 | -
3 Hexaprenyl 4 hydroxy 5 methoxybenzoate decarboxylase  mitochondrial | 3 Hexaprenyl 4 hydroxy 5 methoxybenzoate -> 2 Hexaprenyl 6 methoxyphenol + CO2 | mitochondrion | 4.1.1 | - | -
2 Hexaprenyl 6 methoxyphenol monooxygenase  mitochondrial | 2 Hexaprenyl 6 methoxyphenol + O2 -> 2 Hexaprenyl 6 methoxy 1 4 benzoquinone + H2O | mitochondrion | - | COQ3 and COQ4 and COQ5 and COQ6 and CAT5 and COQ8 and COQ9 | -
2 hexaprenyl 6 methoxy 1 4 benzoquinone methyltransferase  mitochondrial | 2 Hexaprenyl 6 methoxy 1 4 benzoquinone + S Adenosyl L methionine -> 2 hexaprenyl 3 methyl 6 methoxy 1 4 benzoquinone + S Adenosyl L homocysteine + H | mitochondrion | - | COQ3 and COQ4 and COQ5 and COQ6 and CAT5 and COQ8 and COQ9 | -
2 hexaprenyl 3 methyl 6 methoxy 1 4 benzoquinone monooxygenase  mitochondrial | 2 hexaprenyl 3 methyl 6 methoxy 1 4 benzoquinone + 0.5 O2 -> 2 hexaprenyl 3 methyl 5 hydroxy 6 methoxy 1 4 benzoquinone | mitochondrion | - | COQ3 and COQ4 and COQ5 and COQ6 and CAT5 and COQ8 and COQ9 | -
2 hexaprenyl 3 methyl 5 hydroxy 6 methoxy 1 4 benzoquinone methyltransferase  mitochondrial | 2 hexaprenyl 3 methyl 5 hydroxy 6 methoxy 1 4 benzoquinone + S Adenosyl L methionine -> S Adenosyl L homocysteine + H + Ubiquinone_6 | mitochondrion | - | COQ3 and COQ4 and COQ5 and COQ6 and CAT5 and COQ8 and COQ9 | -
3 Hexaprenyl 4 5 dihydroxybenzoate hydroxylase  mitochondrial | 3 Hexaprenyl 4 hydroxybenzoate + 0.5 O2 -> 3 Hexaprenyl 4 5 dihydroxybenzoate | cytosol | - | - | -
Trans pentaprenyltranstransferase  mitochondrial | Isopentenyl_diphosphate + all trans Pentaprenyl diphosphate -> all trans Hexaprenyl diphosphate + Diphosphate | mitochondrion | 2.5.1.- | COQ1 | -
Hydroxybenzoate octaprenyltransferase  mitochondrial | 4_Hydroxybenzoate + all trans Hexaprenyl diphosphate -> 3 Hexaprenyl 4 hydroxybenzoate + Diphosphate | mitochondrion | 2.5.1.39 | COQ2 | -

Genes: COQ3, COQ4, COQ5, COQ6, CAT5, COQ8, COQ9, COQ2, COQ1

Subsystem: Quinone Biosynthesis